Cardiolipin Biosynthesis CL(22:5(4Z,7Z,10Z,13Z,16Z)/22:6(4Z,7Z,10Z,13Z,16Z,19Z)/22:5(7Z,10Z,13Z,16Z,19Z)/22:5(4Z,7Z,10Z,13Z,16Z)) (SMP0095496, PW096517)

Organism: Rattus norvegicus
Category: Metabolite Pathway / Metabolic

Summary
Cardiolipin (CL) is an important component of the inner mitochondrial membrane where it constitutes about 20% of the total lipid composition. It is essential for the optimal function of numerous enzymes that are involved in mitochondrial energy metabolism (Wikipedia). Cardiolipin biosynthesis occurs mainly in the mitochondria, but there also exists an alternative synthesis route for CDP-diacylglycerol that takes place in the endoplasmic reticulum. This second route may supplement this pathway. All membrane-localized enzymes are coloured dark green in the image. First, dihydroxyacetone phosphate (or glycerone phosphate) from glycolysis is used by the cytosolic enzyme glycerol-3-phosphate dehydrogenase [NAD(+)] to synthesize sn-glycerol 3-phosphate. Second, the mitochondrial outer membrane enzyme glycerol-3-phosphate acyltransferase esterifies an acyl-group to the sn-1 position of sn-glycerol 3-phosphate to form 1-acyl-sn-glycerol 3-phosphate (lysophosphatidic acid or LPA). Third, the enzyme 1-acyl-sn-glycerol-3-phosphate acyltransferase converts LPA into phosphatidic acid (PA or 1,2-diacyl-sn-glycerol 3-phosphate) by esterifying an acyl-group to the sn-2 position of the glycerol backbone. PA is then transferred to the inner mitochondrial membrane to continue cardiolipin synthesis. Fourth, magnesium-dependent phosphatidate cytidylyltransferase catalyzes the conversion of PA into CDP-diacylglycerol. Fifth, CDP-diacylglycerol--glycerol-3-phosphate 3-phosphatidyltransferase synthesizes phosphatidylglycerophosphate (PGP). Sixth, phosphatidylglycerophosphatase and protein-tyrosine phosphatase dephosphorylates PGP to form phosphatidylglycerol (PG). Last, cardiolipin synthase catalyzes the synthesis of cardiolipin by transferring a phosphatidyl group from a second CDP-diacylglycerol to PG. It requires a divalent metal cation cofactor.

Reactions and transport
1. NADH + Dihydroxyacetone phosphate + Hydrogen Ion => NAD + Glycerol 3-phosphate; catalyst: Glycerol-3-phosphate dehydrogenase [NAD(+)], cytoplasmic (Gpd1l)
2. Osbondoyl-CoA + Glycerol 3-phosphate => Coenzyme A + LPA(22:5(4Z,7Z,10Z,13Z,16Z)/0:0); catalyst: Glycerol-3-phosphate acyltransferase 2, mitochondrial (Gpat2)
3. Docosahexaenoyl-CoA + LPA(22:5(4Z,7Z,10Z,13Z,16Z)/0:0) => Coenzyme A + PA(22:5(4Z,7Z,10Z,13Z,16Z)/22:6(4Z,7Z,10Z,13Z,16Z,19Z)); catalyst: 1-acylglycerol-3-phosphate O-acyltransferase 1
4. Transport: PA(22:5(4Z,7Z,10Z,13Z,16Z)/22:6(4Z,7Z,10Z,13Z,16Z,19Z)) [Mitochondrial Outer Membrane] => PA(22:5(4Z,7Z,10Z,13Z,16Z)/22:6(4Z,7Z,10Z,13Z,16Z,19Z)) [Mitochondrial Inner Membrane]
5. Cytidine triphosphate + PA(22:5(4Z,7Z,10Z,13Z,16Z)/22:6(4Z,7Z,10Z,13Z,16Z,19Z)) => Pyrophosphate + CDP-DG(22:5(4Z,7Z,10Z,13Z,16Z)/22:6(4Z,7Z,10Z,13Z,16Z,19Z)); catalyst: Phosphatidate cytidylyltransferase (Cds2); EC 2.7.7.41
6. CDP-DG(22:5(4Z,7Z,10Z,13Z,16Z)/22:6(4Z,7Z,10Z,13Z,16Z,19Z)) + Glycerol 3-phosphate => Cytidine monophosphate + PGP(22:5(4Z,7Z,10Z,13Z,16Z)/22:6(4Z,7Z,10Z,13Z,16Z,19Z)); catalyst: CDP-diacylglycerol--glycerol-3-phosphate 3-phosphatidyltransferase (Pgs1); EC 2.7.8.5
7. Water + PGP(22:5(4Z,7Z,10Z,13Z,16Z)/22:6(4Z,7Z,10Z,13Z,16Z,19Z)) => PG(22:5(4Z,7Z,10Z,13Z,16Z)/22:6(4Z,7Z,10Z,13Z,16Z,19Z)) + Phosphate; catalyst: Phosphatidylglycerophosphatase and protein-tyrosine phosphatase 1 (Ptpmt1)
8. PG(22:5(4Z,7Z,10Z,13Z,16Z)/22:6(4Z,7Z,10Z,13Z,16Z,19Z)) + CDP-DG(22:5(7Z,10Z,13Z,16Z,19Z)/22:5(4Z,7Z,10Z,13Z,16Z)) => Cytidine monophosphate + CL(22:5(4Z,7Z,10Z,13Z,16Z)/22:6(4Z,7Z,10Z,13Z,16Z,19Z)/22:5(7Z,10Z,13Z,16Z,19Z)/22:5(4Z,7Z,10Z,13Z,16Z)); catalyst: Cardiolipin synthase (CMP-forming) (Crls1)

Linked pathways
Glycolysis via Dihydroxyacetone phosphate

Proteins
Phosphatidate cytidylyltransferase (Cds2, G3V8W2); Phosphatidylglycerophosphatase and protein-tyrosine phosphatase 1 (Ptpmt1, G3V7B6); CDP-diacylglycerol--glycerol-3-phosphate 3-phosphatidyltransferase (Pgs1, D4A5W8); Cardiolipin synthase (CMP-forming) (Crls1, Q5U2V5); Glycerol-3-phosphate dehydrogenase [NAD(+)] (Gpd1l, D3ZAP9); Glycerol-3-phosphate acyltransferase 2, mitochondrial (Gpat2, D3ZI76); 1-acylglycerol-3-phosphate O-acyltransferase 1

Metabolites
CDP-DG(22:5(4Z,7Z,10Z,13Z,16Z)/22:6(4Z,7Z,10Z,13Z,16Z,19Z)); CDP-DG(22:5(7Z,10Z,13Z,16Z,19Z)/22:5(4Z,7Z,10Z,13Z,16Z)); CL(22:5(4Z,7Z,10Z,13Z,16Z)/22:6(4Z,7Z,10Z,13Z,16Z,19Z)/22:5(7Z,10Z,13Z,16Z,19Z)/22:5(4Z,7Z,10Z,13Z,16Z)); Coenzyme A; Cytidine monophosphate; Cytidine triphosphate; Dihydroxyacetone phosphate; Docosahexaenoyl-CoA; Glycerol 3-phosphate; Hydrogen Ion; LPA(22:5(4Z,7Z,10Z,13Z,16Z)/0:0); NAD; NADH; Osbondoyl-CoA; PA(22:5(4Z,7Z,10Z,13Z,16Z)/22:6(4Z,7Z,10Z,13Z,16Z,19Z)); PG(22:5(4Z,7Z,10Z,13Z,16Z)/22:6(4Z,7Z,10Z,13Z,16Z,19Z)); PGP(22:5(4Z,7Z,10Z,13Z,16Z)/22:6(4Z,7Z,10Z,13Z,16Z,19Z)); Phosphate; Pyrophosphate; Water

References
PMID 15057822, PMID 22673903, PMID 15489334, PMID 15632090